Pseudomonas_SEED_model (gregmedlock/psy_recon): Pentose and glucuronate interconversions
Organism: an organism or community that the file does not name
9 reactions.
The model file names no subsystems; reactions are grouped by the subsystem or pathway that their identifiers have in BiGG, VMH, KEGG or MetaCyc, so a group may be only a fragment of its pathway.

1. L-ribulose-5-phosphate 4-epimerase (rxn04082_c0), EC 5.1.3.4
   L-ribulose-5-phosphate ⇌ D-Xylulose5-phosphate  (cytosol_0)

2. ATP:D-xylulose 5-phosphotransferase (rxn01199_c0), EC 2.7.1.17
   ATP + D-Lyxulose ⇌ ADP + H+ + D-Xylulose5-phosphate  (cytosol_0)

3. L Arabinose aldose ketose isomerase (rxn01292_c0), EC 5.3.1.4
   L-Arabinose ⇌ L-Ribulose  (cytosol_0)

4. D xylose aldose ketose isomerase (rxn01044_c0), EC 5.3.1.5
   Xylose ⇌ D-Lyxulose  (cytosol_0)

5. UTP:alpha-D-glucose-1-phosphate uridylyltransferase (rxn00213_c0), EC 2.7.7.9
   UTP + Glucose-1-phosphate ⇌ PPi + UDP-glucose  (cytosol_0)

6. UDP glucose NAD plus 6 oxidoreductase (rxn00211_c0), EC 1.1.1.22
   H2O + 2 NAD + UDP-glucose ⇌ 2 NADH + 3 H+ + UDPglucuronate  (cytosol_0)

7. 2-Dehydro-3-deoxy-D-gluconate:NAD+ 5-oxidoreductase (rxn01124_c0), EC 1.1.1.125, 1.1.1.127
   NAD + 2-keto-3-deoxygluconate ⇌ NADH + H+ + 2,5-Diketo-3-deoxy-D-gluconate  (cytosol_0)

8. L-ribulose-5-phosphate 3-epimerase (rxn02321_c0), EC 5.-.-.-, 5.1.3.1, 5.1.3.22
   L-ribulose-5-phosphate ⇌ L-Xylulose 5-phosphate  (cytosol_0)

9. L xylulose 1 phosphate glycolaldehyde lyase glycerone phosphate forming (rxn01308_c0), EC 4.1.2.19
   L-Xylulose 1-phosphate ⇌ Glycerone-phosphate + Glycolaldehyde  (cytosol_0)